One subsystem of AGORA 1.03 Streptococcus parasanguinis ATCC 903, a genome-scale metabolic model of Streptococcus parasanguinis ATCC 903: 15 reactions and 13 genes.

- ATP + NAD+ => ADP + H+ + NADP+ in the cytosol. NAD Kinase (EC 2.7.1.23), encoded by g.3590.peg.1769.
- dTTP + NAD+ => dTDP + H+ + NADP+ in the cytosol. NAD kinase (dTTP) (EC 2.7.1.23), encoded by g.3590.peg.1769.
- H2O + NAD+ => ADPribose + H+ + Nicotinamide in the cytosol. NAD Nucleosidase (EC 3.2.2.5, 3.2.2.6, 3.5.1.-), no gene assigned.
- H2O + Nicotinamide => Nicotinate + Ammonium in the cytosol. nicotinamidase (EC 3.5.1.19), encoded by g.3590.peg.370.
- H+ + Nicotinate + 5-Phospho-alpha-D-ribose 1-diphosphate => Nicotinate D-ribonucleotide + Diphosphate in the cytosol. NAPRTase (EC 2.4.2.11), encoded by g.3590.peg.949.
- ATP + H+ + Nicotinate D-ribonucleotide => Deamino-NAD+ + Diphosphate in the cytosol. Nicotinate-Nucleotide Adenylyltransferase (EC 2.7.7.1, 2.7.7.18), encoded by 888048.3.peg.300.
- ATP + Deamino-NAD+ + Ammonium => AMP + H+ + NAD+ + Diphosphate in the cytosol. NAD synthase (nh3) (EC 6.3.1.5, 6.3.5.1), encoded by 888048.3.peg.1859.
- ATP + Deamino-NAD+ + L-glutamine + H2O => AMP + L-glutamate(1-) + H+ + NAD+ + Diphosphate in the cytosol. NAD Synthase (Glutamine-Hydrolysing) (EC 6.3.5.1), no gene assigned.
- 5,6-Dimethylbenzimidazole + Nicotinate D-ribonucleotide => N1-(5-Phospho-alpha-D-ribosyl)-5,6-dimethylbenzimidazole + H+ + Nicotinate in the cytosol. Nicotinate-nucleotide dimethylbenzimidazole phosphoribosyltransferase (EC 2.4.2.21), encoded by g.3590.peg.1840.
- H+ + Nicotinate + alpha-D-Ribose 1-phosphate <=> Nicotinate D-ribonucleoside + phosphate in the cytosol. nucleotide phosphatase (EC 2.4.2.1), encoded by g.3590.peg.1661 or g.3590.peg.1258.
- H2O + Nicotinate D-ribonucleotide => Nicotinate D-ribonucleoside + phosphate in the cytosol. Nicotinate D-Ribonucleotide Phosphohydrolase (EC 3.1.3.-, 3.1.3.5), encoded by g.3590.peg.952.
- phosphate + N-Ribosylnicotinamide <=> H+ + Nicotinamide + alpha-D-Ribose 1-phosphate in the cytosol. Purine-Nucleoside Phosphorylase (EC 2.4.2, 2.4.2.1), encoded by (g.3590.peg.1661 or g.3590.peg.1258) or g.3590.peg.1661.
- ATP + H+ + NMN => NAD+ + Diphosphate in the cytosol. nicotinamide-nucleotide adenylyltransferase (EC 2.7.7.1, 2.7.7.18), encoded by g.3590.peg.998 or g.3590.peg.1472.
- ADP + H+ + NMN => ATP + N-Ribosylnicotinamide in the cytosol. NMN phosphatase, encoded by g.3590.peg.998 or g.3590.peg.231.
- 2 H+ + 5-Phospho-alpha-D-ribose 1-diphosphate + quinolinate(2-) => CO2 + Nicotinate D-ribonucleotide + Diphosphate in the cytosol. Nicotinate-Nucleotide Diphosphorylase (Carboxylating) (EC 2.4.2.19), encoded by g.3590.peg.1194.

Genes: g.3590.peg.1769, 888048.3.peg.1859, g.3590.peg.949, g.3590.peg.998, g.3590.peg.1472, g.3590.peg.231, g.3590.peg.370, 888048.3.peg.300, g.3590.peg.1840, g.3590.peg.1194, g.3590.peg.1661, g.3590.peg.1258, g.3590.peg.952

Subsystem: NAD metabolism